Vitamin B12 metabolism in Homo sapiens
Subsystem of blankName (QuantitativeBiology/ai-hackathon-humangem), a genome-scale metabolic model of Homo sapiens. It holds 4 reactions and 2 genes.

reaction | equation | compartment | EC | gene rule | PMID
MAR08613 | 2 aquacob(III)alamin + NADH -> 2 cob(II)alamin + H+ + 2 H2O + NAD+ | cytosol | - | - | -
MAR03138: Methionine Synthase | cob(II)alamin + SAM -> SAH + Methylcobalamin | cytosol | 2.1.1.13 | - | 10377254
MAR08615: ATP:cob(I)alamin Co-beta-adenosyltransferase | cob(II)alamin + NADH <-> cob(I)alamin + H+ + NAD+ | mitochondria | 2.5.1.17 | MMAB or MMAA | -
MAR08616: ATP:cob(I)alamin Co-beta-adenosyltransferase | ATP + cob(I)alamin + H+ <-> cobamide-coenzyme + triphosphate | mitochondria | 2.5.1.17 | MMAB or MMAA | -

Genes: MMAB, MMAA